One subsystem of 46503.2312 (emmamglass/PATHGENN), a genome-scale metabolic model of Parabacteroides merdae: 22 reactions and 31 genes.
The model file names no subsystems; reactions are grouped by the subsystem or pathway that their identifiers have in BiGG, VMH, KEGG or MetaCyc, so a group may be only a fragment of its pathway.
Gene identifiers with a prefix, such as bdo:EL88_09510, appear to be sequence matches in KEGG and can belong to other species.

reaction | equation | compartment | EC | gene rule | PMID
Phosphoglycerate Dehydrogenase | NAD + 3-Phosphoglycerate ⇌ 3-Phosphonooxypyruvate + NADH + H+ | cytosol | 1.1.1.95 | bdo:EL88_09510 | -
3Php Transaminase | 2-Oxoglutarate + phosphoserine ⇌ L-Glutamate + 3-Phosphonooxypyruvate | cytosol | 2.6.1.52 | pdi:BDI_0505 | -
O-Phospho-L-homoserine phospho-lyase (adding water) | O-Phospho-L-homoserine + H2O → L-Threonine + Phosphate | cytosol | 4.2.3.1, 4.2.99.2 | pdi:BDI_0259 | -
Threonine Aldolase | L-Threonine ⇌ Glycine + Acetaldehyde | cytosol | 4.1.2.5 | pdi:BDI_1505 | -
Rxn0-5234.M.Chlamyexp.L-Allo-Threonine | L-Allothreonine ⇌ Glycine + Acetaldehyde | cytosol | 4.1.2.48, 4.1.2.49, 4.1.2.5 | pdi:BDI_1505 | -
Acetyl-Coa:Glycine C-Acetyltransferase | Acetyl-CoA + Glycine ⇌ L-2-Amino-acetoacetate + CoA | cytosol | 2.3.1.29 | pdi:BDI_1237 | -
L-Threonine:NAD+ oxidoreductase | NAD + L-Threonine ⇌ NADH + H+ + L-2-Amino-acetoacetate | cytosol | 1.1.1.103 | fek:C1H87_02770 | -
5,10-Methylenetetrahydrofolate:glycine hydroxymethyltransferase | L-Serine + Tetrahydrofolate ⇌ H2O + Glycine + 5-10-Methylenetetrahydrofolate | cytosol | 2.1.2.1 | pdi:BDI_1271 | -
Glycine-Cleavage Complex (Lipoylprotein), Mitochondrial | Glycine + H+ + Lipoylprotein ⇌ S-Aminomethyldihydrolipoylprotein + CO2 | cytosol | 1.4.4.2 | parc:CI960_12675 | -
S-Aminomethyldihydrolipoylprotein:(6S)-Tetrahydrofolate Aminomethyltransferase (Ammonia-Forming) | Tetrahydrofolate + S-Aminomethyldihydrolipoylprotein ⇌ NH3 + 5-10-Methylenetetrahydrofolate + Dihydrolipolprotein | cytosol | 2.1.2.10 | parc:CI960_05055 | -
dihydrolipoylprotein:NAD+ oxidoreductase | Dihydrolipolprotein + NAD ⇌ Lipoylprotein + NADH + H+ | cytosol | 1.8.1.4 | parc:CI960_07400 or pdi:BDI_3052 or mgry:MSR1_27340 | -
Aspartate Kinase | ATP + L-Aspartate ⇌ ADP + 4-Phospho-L-aspartate | cytosol | 2.7.2.4 | pdi:BDI_2021 or pdi:BDI_3936 or pdi:BDI_0261 | -
Aspartate-Semialdehyde Dehydrogenase | 4-Phospho-L-aspartate + NADPH + H+ ⇌ L-Aspartate4-semialdehyde + NADP + Phosphate | cytosol | 1.2.1.11 | kci:CKCE_0405 or pdi:BDI_3269 | -
Homoserine Dehydrogenase | L-Homoserine + NAD ⇌ NADH + H+ + L-Aspartate4-semialdehyde | cytosol | 1.1.1.3 | pdi:BDI_0261 | -
Homoserine Dehydrogenase | NADP + L-Homoserine ⇌ NADPH + H+ + L-Aspartate4-semialdehyde | cytosol | 1.1.1.3 | pdi:BDI_0261 | -
D-Glycerate Dehydrogenase | Glycerate + NAD ⇌ Hydroxypyruvate + NADH + H+ | cytosol | 1.1.1.26, 1.1.1.29, 1.1.1.81 | parc:CI960_21030 or bcel:BcellWH2_00603 | -
Creatine amidinohydrolase | Creatine + H2O → Sarcosine + Urea | cytosol | 3.5.3.3 | yan:AYJ57_07135 | -
L-O-Phosphoserine phosphohydrolase | phosphoserine + H2O → Phosphate + L-Serine | cytosol | 3.1.3.3 | pdi:BDI_1107 or pcat:Pcatena_05720 | -
Tryptophan Synthase | L-Serine + Indoleglycerol phosphate ⇌ H2O + L-Tryptophan + Glyceraldehyde3-phosphate | cytosol | 4.2.1.20 | pdi:BDI_3266 or parc:CI960_06870 or parc:CI960_06900 | -
Cdp-Diacylglycerol:L-Serine 3-Phosphatidyltransferase | CDP-diacylglycerol + L-Serine ⇌ CMP + ps_BS + H+ | cytosol | 2.7.8.8 | sand:H3309_10545 or parc:CI960_19045 | -
L-Serine Ammonia-Lyase | L-Serine → NH3 + Pyruvate | cytosol | 4.2.1.13, 4.3.1.17, 4.3.1.19 | pdi:BDI_1340 | -
R09800 | Ectoine + H2O ⇌ (2S)-2-acetamido-4-aminobutanoate | cytosol | 3.5.4.44 | bic:LMTR13_25345 or bfd:NCTC4823_03395 or hli:HLI_13335 | -

Subsystem: Glycine, serine and threonine metabolism